AGORA2 Salmonella enterica subsp enterica serovar Enteritidis str 53 407: Plant polysaccharide degradation
Organism: Salmonella enterica subsp enterica serovar Enteritidis str 53 407
6 reactions and 4 genes.

reaction | equation | compartment | EC | gene rule | PMID
UDP-apiose:apigenin 7-O-beta-D-glucoside 2-O-beta-D-apiofuranosyltransferase | Apigenin 7-O-beta-D-glucoside + UDP-apiose <=> Apigenin 7-O-[beta-D-apiosyl-(1->2)-beta-D-glucoside] + H+ + UDP | cytosol | - | SEEE3407_RS41320 | -
arabinotriose arabinosidase, periplasmatic | Arabinotriose + 2 H2O => 3 L-arabinose | periplasm | - | - | -
ATP:L-arabinose 1-phosphotransferase | L-arabinose + ATP <=> ADP + beta-L-Arabinose 1-phosphate | cytosol | - | SEEE3407_RS26780 or WP_000143967.1 | -
a-galactosidase (melibiose) | H2O + Melibiose => D-Galactose + D-glucose | cytosol | 3.2.1.22 | SEEE3407_RS29045 | -
a-galactosidase (stachyose) | H2O + Stachyose <=> D-Galactose + Raffinose | cytosol | 3.2.1.22 | SEEE3407_RS29045 | -
Raffinose galactohydrolase | H2O + Raffinose => D-Galactose + Sucrose | cytosol | 3.2.1.22 | SEEE3407_RS29045 | -